One subsystem of kegg_model (ArnaudBelcour/kegg2bipartitegraph), a genome-scale metabolic model of an organism or community that the file does not name: 5 reactions and 9 genes.

1. R10961
   Benzoyl-CoA + Reduced acceptor → Cyclohexa-1,5-diene-1-carbonyl-CoA + Acceptor  (cytosol)
   Genes: K19515 or K19516

2. 6-hydroxycyclohex-1-ene-1-carbonyl-CoA hydro-lyase (cyclohexa-1,5-diene-1-carbonyl-CoA-forming)
   Cyclohexa-1,5-diene-1-carbonyl-CoA + H2O → 6-Hydroxycyclohex-1-ene-1-carbonyl-CoA  (cytosol)
   Genes: K07537

3. 6-hydroxycyclohex-1-ene-1-carbonyl-CoA:NAD+ 6-oxidoreductase
   6-Hydroxycyclohex-1-ene-1-carbonyl-CoA + NAD+ → 6-Oxocyclohex-1-ene-1-carbonyl-CoA + NADH + H+  (cytosol)
   Genes: K07538

4. 6-oxocyclohex-1-ene-1-carbonyl-CoA hydrolase (decyclizing)
   6-Oxocyclohex-1-ene-1-carbonyl-CoA + 2 H2O → 3-Hydroxypimeloyl-CoA  (cytosol)
   Genes: K07539

5. cyclohexa-1,5-diene-1-carbonyl-CoA:ferredoxin oxidoreductase (aromatizing, ATP-forming)
   Benzoyl-CoA + Reduced ferredoxin + 2 ATP + 2 H2O → Cyclohexa-1,5-diene-1-carbonyl-CoA + Oxidized ferredoxin + 2 Orthophosphate + 2 ADP  (cytosol)
   Genes: K04112 or K04113 or K04114 or K04115

Subsystem: Benzoyl-CoA degradation, benzoyl-CoA => 3-hydroxypimeloyl-CoA